Intracellular demand in Achromobacter xylosoxidans
Subsystem of Achromobacter xylosoxidans GCA_001298795.1 (cristalzucsd/Achromobacter_xylosoxidans), a genome-scale metabolic model of Achromobacter xylosoxidans. It holds 6 reactions.
The model file names no subsystems; reactions are grouped by the subsystem or pathway that their identifiers have in BiGG, VMH, KEGG or MetaCyc, so a group may be only a fragment of its pathway.

Boundary reactions, cytoplasm, leaves the system: S-Adenosyl-4-methylthio-2-oxobutanoate; 5'-deoxyribose; Oxamate; Aminoacetaldehyde; P-Cresol; (2R,4S)-2-methyl-2,3,3,4-tetrahydroxytetrahydrofuran.